starch biosynthesis in an organism or community that the file does not name
Subsystem of bin.57 (ParkinsonLab/Chicken_microbiome), a genome-scale metabolic model of an organism or community that the file does not name. It holds 14 reactions and 5 genes.

1. ATP:alpha-D-glucose-1-phosphate adenylyltransferase, EC 2.7.7.27
   ATP + Glucose-1-phosphate <=> PPi + ADPglucose  (cytosol)
   Genes: k141_6613_3_932

2. glycogen synthase (ADPGlc), EC 2.4.1.21
   ADPglucose + glycogen(n-1) => ADP + Glycogen  (cytosol)
   Genes: k141_943142_3974_2547

3. 1,4-alpha-glucan branching enzyme, EC 2.4.1.18
   Amylose <=> Glycogen  (cytosol)
   Genes: k141_776051_3521_1740

4. alpha-D-Glucose 1-phosphate 1,6-phosphomutase, EC 5.4.2.2, 2.7.5.1
   Glucose-1-phosphate <=> D-glucose-6-phosphate  (cytosol)

5. D-glucose-6-phosphate aldose-ketose-isomerase, EC 5.3.1.9
   D-glucose-6-phosphate <=> D-fructose-6-phosphate  (cytosol)
   Genes: k141_842883_1150_5

6. beta-D-Glucose 6-phosphate ketol-isomerase, EC 5.3.1.9
   beta-D-Glucose 6-phosphate <=> D-fructose-6-phosphate  (cytosol)
   Genes: k141_842883_1150_5

7. alpha-D-Glucose 6-phosphate ketol-isomerase, EC 5.3.1.9
   D-glucose-6-phosphate <=> beta-D-Glucose 6-phosphate  (cytosol)
   Genes: k141_842883_1150_5

8. alpha-D-glucose 1,6-phosphomutase, EC 5.4.2.2, 2.7.5.1
   Glucose-1-phosphate <=> beta-D-Glucose 6-phosphate  (cytosol)

9. D-Ribose 1,5-phosphomutase, EC 5.4.2.7, 2.7.5.6
   Ribose 1-phosphate <=> ribose-5-phosphate  (cytosol)
   Genes: k141_777300_6627_7733

10. alpha-D-Hexose 1-phosphate 1,6-phosphomutase, EC 5.4.2.2, 2.7.5.1
   alpha-D-Hexose 1-phosphate <=> alpha-D-Hexose 6-phosphate  (cytosol)

11. 1,4-alpha-glucan branching enzyme (glycogen -> bglycogen), EC 2.4.1.18
   branching glycogen => Glycogen  (cytosol)
   Genes: k141_776051_3521_1740

12. D-Ribose 1,5-phosphomutase, EC 5.4.2.7, 2.7.5.6
   Ribose 1-phosphate <=> alpha-D-Ribose 5-phosphate  (cytosol)
   Genes: k141_777300_6627_7733

13. alpha-D-Glucose 6-phosphate ketol-isomerase, EC 5.3.1.9
   6-O-phosphonato-alpha-D-glucopyranose <=> 6-O-phosphonato-beta-D-fructofuranose  (cytosol)
   Genes: k141_842883_1150_5

14. rxn90051_c0, EC 2.4.1.21
   H2O + 4 ATP + 4 Glucose-1-phosphate => 4 ADP + 4 PPi + glycogen(n-1)  (cytosol)
   Genes: k141_943142_3974_2547